A KEGG organism pathway
Organism: Methanobacterium lacus (Prokaryotes > Archaea > Methanobacteriota > Methanobacterium)
Derived from the reference map by orthology, which does not show that the pathway is active here.

Reactions:
- Nitrogen => Ammonia. 16 ATP + Nitrogen + 8 Reduced ferredoxin + 8 H+ + 16 H2O <=> 16 Orthophosphate + 16 ADP + 8 Oxidized ferredoxin + 2 Ammonia + Hydrogen (R05185, EC 1.18.6.1). Catalysed by nitrogenase delta subunit: Metbo_1817; nitrogenase molybdenum-iron protein alpha chain: Metbo_1182, Metbo_1818, Metbo_2415; nitrogenase iron protein NifH: Metbo_1180, Metbo_1819; nitrogenase molybdenum-iron protein beta chain: Metbo_1181, Metbo_1816, Metbo_2414.

This pathway is Nitrogen cycle - Methanobacterium lacus.
KEGG pathway mel01310
Class: Pathway map

This map is essentially the same as map00910 Nitrogen metabolism, but an emphasis here is how chemical compounds are transformed as a biogeochemical cycle and how different microorganisms are involved in specific transformation processes represented by KEGG module M numbers. They include: nitrogen fixation of converting atmospheric nitrogen to ammonia by diazotrophs, such as Rhizobium and Klebsiella, nitrification or oxidation of ammonia to nitrite and nitrate by denitrifying bacteria, such as Nitrosospira, denitrification or reduction of nitrate ultimately to molecular nitrogen by denitrifying bacteria, such as Pseudomonas, dissimilatory nitrate reduction from nitrate to ammonia by many bacteria including Enterobacteria, and annamox or anaerobic ammonium oxidation for conversion of nitrite and ammonium ion directly to molecular nitrogen by certain Planctomycetota. In the nitrogen cycle, eukaryotes are involved only in the energy-consuming assimilatory nitrate reduction. More details of organism groups responsible for each transformation step can be viewed from Taxonomy mapping.

Modules complete in this genome:
- Nitrogen fixation, nitrogen => ammonia (M00175)
